One subsystem of Latilactobacillus_curvatus_ELA204100_testmultiplegenomes (TheMEMOLab/SalmonMicrobialGenomeAtlas_SMGA), a genome-scale metabolic model of Latilactobacillus curvatus: 5 reactions and 6 genes.
The model file names no subsystems; reactions are grouped by the subsystem or pathway that their identifiers have in BiGG, VMH, KEGG or MetaCyc, so a group may be only a fragment of its pathway.

reaction | equation | compartment | EC | gene rule | PMID
Malonyl CoA pyruvate carboxytransferase | Acetyl-CoA + Oxaloacetate → Pyruvate + Malonyl CoA | cytosol | 2.1.3.1 | unknown gene | -
glycerone phosphate phosphate lyase methylglyoxal forming | Dihydroxyacetone phosphate → Phosphate + Methylglyoxal | cytosol | 4.2.3.3 | Latilactobacillus_curvatus_ELA204100__testmultiplegenomes.RAST.CDS.431 | -
Propane 1 3 diol NAD plus 1 oxidoreductase | H+ + NADH + Propanal ⇌ NAD+ + 1-Propanol | cytosol | 1.1.1.1, 1.1.1.202 | Latilactobacillus_curvatus_ELA204100__testmultiplegenomes.RAST.CDS.992 or Latilactobacillus_curvatus_ELA204100__testmultiplegenomes.RAST.CDS.593 or Latilactobacillus_curvatus_ELA204100__testmultiplegenomes.RAST.CDS.1151 | -
propanoyl CoA formate C propanoyltransferase | CoA + 2-Oxobutanoate ⇌ Formate + Propanoyl-CoA | cytosol | 2.3.1.-, 2.3.1.54 | Latilactobacillus_curvatus_ELA204100__testmultiplegenomes.RAST.CDS.644 | -
propanoyl CoA phosphate propanoyltransferase | Phosphate + Propanoyl-CoA ⇌ CoA + Propanoyl phosphate | cytosol | 2.3.1.-, 2.3.1.222, 2.3.1.8 | Latilactobacillus_curvatus_ELA204100__testmultiplegenomes.RAST.CDS.248 | -

Subsystem: Propanoate metabolism